One subsystem of Generated by homology with MetaCyc database (JunGeng/Microbiota-D3), a genome-scale metabolic model of Ruminococcaceae bacterium D16: 3 reactions and 3 genes.

1. glucose-1-phosphate thymidylyltransferase;dTDP-glucose pyrophosphorylase, EC 2.7.7.24
   alpha-D-glucopyranose 1-phosphate + H+ + dTTP => dTDP-alpha-D-glucose + diphosphate  (system)
   Genes: WP_008981006.1

2. dTDP-glucose 4,6-dehydratase;dTDP-D-glucose 4,6-dehydratase;dTDP-glucose-4,6-dehydratase, EC 4.2.1.46
   dTDP-alpha-D-glucose => dTDP-4-dehydro-6-deoxy-alpha-D-glucopyranose + H2O  (system)
   Genes: WP_008980675.1

3. dTDP-2,6-dideoxy-D-glycero-hex-2-enos-4-ulose 3-ketoreductase;dTDP-3,4-didehydro-2,6-dideoxy-alpha-D-glucose reductase;dTDP-3,4-diketo-2,6-dideoxy-D-glucose 3-ketoreductase, EC 1.1.1.384
   dTDP-3,4-didehydro-2,6-dideoxy-alpha-D-glucose + NADPH + H+ => dTDP-4-dehydro-2,6-dideoxy-alpha-D-threo-hexopyranose + NADP+  (system)
   Genes: WP_040649323.1
   Evidence: PMID 11932454

Genes: WP_008981006.1, WP_008980675.1, WP_040649323.1

Subsystem: dTDP-D-olivose, dTDP-D-oliose and dTDP-D-mycarose biosynthesis